AGORA 1.03 Bacteroides vulgatus ATCC 8482: Ubiquinone and other terpenoid-quinone biosynthesis
Organism: Bacteroides vulgatus ATCC 8482
19 reactions and 7 genes.

- 2-Demethylmenaquinone 8 + S-Adenosyl-L-methionine <-> S-Adenosyl-L-homocysteine + H+ + Menaquinone 8 in the cytosol. S-adenosylmethione:2-demthylmenaquinone methyltransferase (menaquinone 8), no gene assigned.
- S-Adenosyl-L-methionine + Demethylphylloquinone <-> S-Adenosyl-L-homocysteine + H+ + phylloquinone in the cytosol. 2-heptaprenyl-1,4-naphthoquinone methyltransferase (EC 2.1.1.163), encoded by 435590.12.peg.2707.
- chorismate -> 4-hydroxybenzoate + pyruvate in the cytosol. Chorismate pyruvate lyase (EC 4.1.3.40), no gene assigned.
- 4-hydroxybenzoate + all-trans-Octaprenyl diphosphate -> 3-Octaprenyl-4-hydroxybenzoate + Diphosphate in the cytosol. Hydroxybenzoate octaprenyltransferase (EC 2.5.1.39), no gene assigned.
- 3-Octaprenyl-4-hydroxybenzoate + H+ -> 2-Octaprenylphenol + CO2 in the cytosol. Octaprenyl-hydroxybenzoate decarboxylase (EC 4.1.1.98), no gene assigned.
- 2-Octaprenylphenol + 2 ATP + 3 H2O + NAD+ -> 2-Octaprenyl-6-hydroxyphenol + 2 ADP + 3 H+ + NADH + 2 phosphate in the cytosol. 2-Octaprenylphenol hydroxylase (anaerobic), no gene assigned.
- 2-Octaprenyl-6-hydroxyphenol + S-Adenosyl-L-methionine -> 2-Octaprenyl-6-methoxyphenol + S-Adenosyl-L-homocysteine + H+ in the cytosol. 2-octaprenyl-6-hydroxyphenol methylase (EC 2.1.1.222), no gene assigned.
- 2-Octaprenyl-6-methoxyphenol + 2 ATP + 3 H2O + NAD+ -> 2-Octaprenyl-6-methoxy-1,4-benzoquinol + 2 ADP + 3 H+ + NADH + 2 phosphate in the cytosol. 2-octaprenyl-6-methoxyphenol hydroxylase (anaerobic), no gene assigned.
- 2-Octaprenyl-6-methoxy-1,4-benzoquinol + S-Adenosyl-L-methionine -> 2-Octaprenyl-3-methyl-6-methoxy- 1,4-benzoquinol + S-Adenosyl-L-homocysteine + H+ in the cytosol. 2-Octaprenyl-6-methoxy-benzoquinol methylase (EC 2.1.1.201), no gene assigned.
- 2-Octaprenyl-3-methyl-6-methoxy- 1,4-benzoquinol + 2 ATP + 3 H2O + NAD+ -> 2-Octaprenyl-3-methyl-5-hydroxy-6-methoxy-1,4-benzoquinol + 2 ADP + 3 H+ + NADH + 2 phosphate in the cytosol. 2-Octaprenyl-3-methyl-6-methoxy-1,4-benzoquinol hydroxylase (anaerobic), no gene assigned.
- 2-Octaprenyl-3-methyl-5-hydroxy-6-methoxy-1,4-benzoquinol + S-Adenosyl-L-methionine -> S-Adenosyl-L-homocysteine + H+ + Ubiquinol-8 in the cytosol. 3-Dimethylubiquinonol 3-methyltransferase (EC 2.1.1.64), no gene assigned.
- 2-Oxoglutarate + H+ + Isochorismate <-> 2-Succinyl-6-hydroxy-2,4-cyclohexadiene-1-carboxylate + CO2 + pyruvate in the cytosol. 2 succinyl 6 hydroxy 2 4 cyclohexadiene 1 carboxylate synthase, no gene assigned.
- 2-Succinyl-6-hydroxy-2,4-cyclohexadiene-1-carboxylate -> H2O + o-Succinylbenzoate in the cytosol. O-succinylbenzoate-CoA synthase (EC 4.2.1.113), encoded by 435590.12.peg.2577.
- ATP + CoA + o-Succinylbenzoate -> AMP + Diphosphate + O-Succinylbenzoyl-CoA in the cytosol. o-succinylbenzoate-CoA ligase (EC 6.2.1.26), encoded by 435590.12.peg.2576.
- O-Succinylbenzoyl-CoA -> CoA + 1,4-Dihydroxy-2-naphthoate in the cytosol. naphthoate synthase (EC 4.1.3.36), encoded by 435590.12.peg.2578.
- 1,4-Dihydroxy-2-naphthoate + Phytyl diphosphate <-> CO2 + Demethylphylloquinone + H+ + Diphosphate in the cytosol. 1,4-dihydroxy-2-naphthoate octaprenyltransferase (EC 2.5.1.74), encoded by 435590.12.peg.1760.
- 1,4-Dihydroxy-2-naphthoate + H+ + all-trans-Octaprenyl diphosphate -> 2-Demethylmenaquinol 8 + CO2 + Diphosphate in the cytosol. 1,4-dihydroxy-2-naphthoate octaprenyltransferase (EC 2.5.1.74), encoded by 435590.12.peg.1760.
- chorismate <-> Isochorismate in the cytosol. isochorismate synthase (EC 5.4.4.2), encoded by 435590.12.peg.2580 or 435590.12.peg.2580.
- 2-Oxoglutarate + H+ + Isochorismate -> 2-Succinyl-5-enolpyruvyl-6-hydroxy-3-cyclohexene-1-carboxylate + CO2 in the cytosol. 2-succinyl-5-enolpyruvyl-6-hydroxy-3-cyclohexene-1-carboxylic-acid synthase, encoded by 435590.12.peg.2579.

Genes: 435590.12.peg.1760, 435590.12.peg.2580, 435590.12.peg.2578, 435590.12.peg.2707, 435590.12.peg.2579, 435590.12.peg.2576, 435590.12.peg.2577